iTpar (maureencarey/paradigm): Tyrosine, Tryptophan, and Phenylalanine Metabolism
Organism: an organism or community that the file does not name
5 reactions and 1 gene.
The model file names no subsystems; reactions are grouped by the subsystem or pathway that their identifiers have in BiGG, VMH, KEGG or MetaCyc, so a group may be only a fragment of its pathway.

reaction | equation | compartment | EC | gene rule | PMID
NFTYROX: N formyltyrosine oxidase | 2 N Formyl L tyrosine + H+ + NADPH => N N bisformyl dityrosine + NADP+ | cytoplasm | - | - | -
IGPS: Indole-3-glycerol-phosphate synthase | 1-(2-Carboxyphenylamino)-1-deoxy-D-ribulose 5-phosphate + H+ => C'-(3-Indolyl)-glycerol 3-phosphate + CO2 + H2O | cytoplasm | 4.1.1.48 | TP02_0269 | -
TYRTA: Tyrosine transaminase | 2-Oxoglutarate + L-Tyrosine => 3-(4-Hydroxyphenyl)pyruvate + L-Glutamate | cytoplasm | 2.6.1.9, 2.6.1.57, 2.6.1.5, 2.6.1.1 | - | -
TYRTAi: Tyrosine transaminase  irreversible | 3-(4-Hydroxyphenyl)pyruvate + L-Glutamate => 2-Oxoglutarate + L-Tyrosine | cytoplasm | 2.6.1.9, 2.6.1.57, 2.6.1.5, 2.6.1.1 | - | -
PHETA1: Phenylalanine transaminase | 2-Oxoglutarate + L-Phenylalanine => L-Glutamate + Phenylpyruvate | cytoplasm | 2.6.1.9, 2.6.1.57, 2.6.1.5, 2.6.1.1 | - | -